One subsystem of Phaeodactylum tricornutum CCAP 1055_GCF_000150955.2.seed (wupeng1998/PEAR), a genome-scale metabolic model of Phaeodactylum tricornutum: 15 reactions and 24 genes.
The model file names no subsystems; reactions are grouped by the subsystem or pathway that their identifiers have in BiGG, VMH, KEGG or MetaCyc, so a group may be only a fragment of its pathway.

reaction | equation | compartment | EC | gene rule | PMID
Succinate-semialdehyde:NADP+ oxidoreductase | H2O + NADP + 4-Oxobutanoate => NADPH + Succinate + 2 H+ | cytosol | 1.2.1.16, 1.2.1.79 | XP_002185692.1 | -
N-Acetyl-L-aspartate amidohydrolase | H2O + N-Acetyl-L-aspartate <=> Acetate + L-Aspartate | cytosol | 3.5.1.15 | XP_002186105.1 | -
L-Aspartic acid:oxygen oxidoreductase (deaminating) | H2O + O2 + L-Aspartate => NH3 + H2O2 + Oxaloacetate | cytosol | 1.4.3.16, 1.4.3.2 | XP_002184839.1 | -
L-Aspartate:2-oxoglutarate aminotransferase | 2-Oxoglutarate + L-Aspartate <=> L-Glutamate + Oxaloacetate | cytosol | 2.6.1.1 | XP_002186145.1 or XP_002176258.1 | -
L-glutamine:D-fructose-6-phosphate isomerase (deaminating) | L-Glutamine + D-fructose-6-phosphate <=> L-Glutamate + D-Glucosamine phosphate | cytosol | 2.6.1.16 | XP_002182913.1 | -
L-Glutamate:ammonia ligase (ADP-forming) | ATP + NH3 + L-Glutamate => ADP + Phosphate + L-Glutamine + H+ | cytosol | 6.3.1.2 | XP_002182898.1 or XP_002182209.1 | -
L-aspartate:L-glutamine amido-ligase (AMP-forming) | H2O + ATP + L-Aspartate + L-Glutamine => PPi + AMP + L-Glutamate + 2 H+ + L-Asparagine | cytosol | 6.3.5.4 | XP_002177778.1 | -
L-Glutamate:NADP+ oxidoreductase (deaminating) | H2O + NADP + L-Glutamate <=> NADPH + NH3 + 2-Oxoglutarate + H+ | cytosol | 1.4.1.3, 1.4.1.4 | XP_002180120.1 or XP_002181513.1 or XP_002184279.1 or XP_002176769.1 | -
L-Glutamate:NADP+ oxidoreductase (transaminating) | NADP + 2 L-Glutamate <=> NADPH + 2-Oxoglutarate + L-Glutamine + H+ | cytosol | 1.4.1.13 | XP_002180120.1 and (XP_002184279.1 or XP_002176769.1) | -
L-Glutamine amidohydrolase | H2O + L-Glutamine => NH3 + L-Glutamate | cytosol | 3.5.1.2, 3.5.1.38, 6.3.5.4 | XP_002179635.1 or XP_002182553.1 or XP_002183539.1 or XP_002185520.1 | -
L-Asparagine amidohydrolase | H2O + L-Asparagine => NH3 + L-Aspartate | cytosol | 3.5.1.1, 3.5.1.38 | XP_002182723.1 or XP_002181081.1 | -
L-Aspartate:ammonia ligase (AMP-forming) | ATP + NH3 + L-Aspartate => PPi + AMP + 2 H+ + L-Asparagine | cytosol | 6.3.1.1, 6.3.5.4 | XP_002178215.1 or XP_002179028.1 | -
L-Citrulline:L-aspartate ligase (AMP-forming) | ATP + L-Aspartate + Citrulline => PPi + AMP + 2 H+ + L-Argininosuccinate | cytosol | 6.3.4.5 | XP_002185721.1 | -
2-(Nomega-L-arginino)succinate arginine-lyase (fumarate-forming) | L-Argininosuccinate <=> L-Arginine + Fumarate | cytosol | 4.3.2.1 | XP_002178853.1 | -
Carbon-dioxide:ammonia ligase (ADP-forming,carbamate-phosphorylating) | H2O + 2 ATP + CO2 + NH3 => 2 ADP + Phosphate + 3 H+ + Carbamoylphosphate | cytosol | 6.3.4.16, 6.3.4.16- | XP_002184916.1 | -

Subsystem: Alanine, aspartate and glutamate metabolism